# Degradation of aromatic compounds - Hymenobacter volaticus
KEGG pathway hvl01220
Organism: Hymenobacter volaticus (Prokaryotes > Bacteria > Bacteroidota > Hymenobacter)
Genes are placed on KEGG's reference pathway by orthology. The organism may not use every step.
Class: Pathway map

Reactions
* 2-Hydroxymuconate <=> gamma-Oxalocrotonate (R03966, EC 5.3.2.6). Catalysed by 4-oxalocrotonate tautomerase: MUN86_26545.
* 2-Hydroxy-5-methyl-cis,cis-muconate <=> 2-Oxo-5-methyl-cis-muconate (R05389, EC 5.3.2.6). Catalysed by 4-oxalocrotonate tautomerase: MUN86_26545.
* epsilon-Caprolactone => 6-Hydroxyhexanoic acid. epsilon-Caprolactone + H2O <=> 6-Hydroxyhexanoic acid (R03751, EC 3.1.1.17, 3.1.1.83). Catalysed by gluconolactonase: MUN86_21155, MUN86_30695; epsilon-lactone hydrolase: MUN86_15325, MUN86_29830.
* (4R,7R)-4-Isopropenyl-7-methyl-2-oxo-oxepanone => (3R)-6-Hydroxy-3-isopropenyl-heptanoate. (4R,7R)-4-Isopropenyl-7-methyl-2-oxo-oxepanone + H2O <=> (3R)-6-Hydroxy-3-isopropenyl-heptanoate (R06390, EC 3.1.1.83). Catalysed by epsilon-lactone hydrolase: MUN86_15325, MUN86_29830.
